Starch and sucrose metabolism in an organism or community that the file does not name
Subsystem of Skeletal Muscle ['T3(81374)'] (ACabbia/tissueModels-distance), a genome-scale metabolic model of an organism or community that the file does not name. It holds 14 reactions and 18 genes.
The model file names no subsystems; reactions are grouped by the subsystem or pathway that their identifiers have in BiGG, VMH, KEGG or MetaCyc, so a group may be only a fragment of its pathway.

1. alpha-amylase, extracellular (strch1 -> strch2)
   8 H2O + starch, structure 1 (1,6-{7[1,4-Glc], 4[1,4-Glc]}) => 8 D-glucopyranose + starch, structure 2 (1,6-{2[1,4-Glc], [1,4-Glc]})  (extracellular space)
   Genes: HGNC:478 or HGNC:476 or HGNC:474 or HGNC:475 or HGNC:474 or HGNC:477

2. RE0915
   H2O + maltotetraose <=> D-glucopyranose + alpha-maltotriose  (extracellular space)
   Genes: HGNC:30502 or HGNC:474 or HGNC:475 or HGNC:476 or HGNC:477 or HGNC:478

3. RE0926, EC 3.2.1.20, 3.2.1.74
   H2O + alpha-maltopentaose <=> D-glucopyranose + maltotetraose  (extracellular space)
   Genes: HGNC:30502 or HGNC:474 or HGNC:475 or HGNC:476 or HGNC:477 or HGNC:478

4. RE0935, EC 3.2.1.20
   H2O + alpha-maltohexaose <=> D-glucopyranose + alpha-maltopentaose  (extracellular space)
   Genes: HGNC:30502 or HGNC:474 or HGNC:475 or HGNC:476 or HGNC:477 or HGNC:478

5. RE0944, EC 3.2.1.20
   H2O + maltoheptaose <=> D-glucopyranose + alpha-maltohexaose  (extracellular space)
   Genes: HGNC:30502 or HGNC:474 or HGNC:475 or HGNC:476 or HGNC:477 or HGNC:478

6. RE0958
   maltodecaose + H2O <=> maltononaose + D-glucopyranose  (extracellular space)
   Genes: HGNC:30502 or HGNC:474 or HGNC:475 or HGNC:476 or HGNC:477 or HGNC:478

7. alpha-amylase, extracellular (glygn2 -> glygn4)
   glycogen, structure 2 (glycogenin-1,6-{7[1,4-Glc], 4[1,4-Glc]}) + 8 H2O => 8 D-glucopyranose + glycogen, structure 4 (glycogenin-1,6-{2[1,4-Glc], [1,4-Glc]})  (extracellular space)
   Genes: HGNC:478 or HGNC:476 or HGNC:474 or HGNC:475 or HGNC:474 or HGNC:477

8. UDPglucose pyrophosphohydrolase, EC 3.6.1.45, 3.6.1.8, 3.6.1.9
   H2O + UDP-D-glucose(2-) => alpha-D-glucose 1-phosphate(2-) + 2 H+ + UMP(2-)  (cytoplasm)
   Genes: HGNC:3356 or HGNC:3357 or HGNC:3358

9. glycogenin self-glucosylation
   Tyr-194 of apo-glycogenin protein (primer for glycogen synthesis) + 8 UDP-D-glucose(2-) => primed glycogenin (glycogenin-8[1,4-Glc]) + 8 H+ + 8 UDP(3-)  (cytoplasm)
   Genes: (HGNC:4699 and HGNC:4706) or (HGNC:4699 and HGNC:4707) or (HGNC:4700 and HGNC:4706) or (HGNC:4700 and HGNC:4707)

10. glycogen synthase (ggn -> glygn1)
   primed glycogenin (glycogenin-8[1,4-Glc]) + 3 UDP-D-glucose(2-) => glycogen, structure 1 (glycogenin-11[1,4-Glc]) + 3 H+ + 3 UDP(3-)  (cytoplasm)
   Genes: (HGNC:4699 and HGNC:4706) or (HGNC:4699 and HGNC:4707) or (HGNC:4700 and HGNC:4706) or (HGNC:4700 and HGNC:4707)

11. 1,4-alpha-glucan branching enzyme (glygn1 -> glygn2)
   glycogen, structure 1 (glycogenin-11[1,4-Glc]) => glycogen, structure 2 (glycogenin-1,6-{7[1,4-Glc], 4[1,4-Glc]})  (cytoplasm)
   Genes: HGNC:4180

12. glycogen phosphorylase (glygn2 -> dxtrn)
   glycogen, structure 2 (glycogenin-1,6-{7[1,4-Glc], 4[1,4-Glc]}) + 3 phosphate => phosphorylase-limit dextrin (glycogenin-1,6{4[1,4-Glc], 4[1,4-Glc]}) + 3 alpha-D-glucose 1-phosphate(2-)  (cytoplasm)
   Genes: HGNC:9723 or HGNC:9725 or HGNC:9726

13. glycogen debranching enzyme
   phosphorylase-limit dextrin (glycogenin-1,6{4[1,4-Glc], 4[1,4-Glc]}) + H2O => D-glucopyranose + glycogen, structure 3 (glycogenin-7[1,4-Glc])  (cytoplasm)
   Genes: HGNC:321

14. glycogen phosphorylase (amyls -> glc-D)
   glycogen, structure 3 (glycogenin-7[1,4-Glc]) + 7 H2O => Tyr-194 of apo-glycogenin protein (primer for glycogen synthesis) + 7 D-glucopyranose  (cytoplasm)
   Genes: HGNC:9723 or HGNC:9725 or HGNC:9726